1208_or_mb1_mdr_rdr_dp_mb2_lib_bz_fix (JorgeAEP/JorgeEspejel_MasterThesis): Cholesterol degradation
Organism: an organism or community that the file does not name
29 reactions and 5 genes.
The model file names no subsystems; reactions are grouped by the subsystem or pathway that their identifiers have in BiGG, VMH, KEGG or MetaCyc, so a group may be only a fragment of its pathway.

reaction | equation | compartment | EC | gene rule | PMID
CHOL1: MNXR19104 | Chsterol c + NAD+ -> Cholest-4-en-3-one + H+ + NADH | cytosol | - | GJPKOK_02817 | -
CYP1: MNXR19061 | H+ + NADH + O2 + Cholest-4-en-3-one -> H2O + NAD+ + 26-Hydroxycholest-4-en-3-one | cytosol | - | GJPKOK_01092 | -
CYP2 | 26-Hydroxycholest-4-en-3-one + NAD+ -> H+ + NADH + 26-Oxocholest-4-en-3-one | cytosol | - | GJPKOK_01092 | -
CYP3 | H+ + NADH + O2 + 26-Oxocholest-4-en-3-one -> 26-Carboxycholest-4-en-3-one + H2O + NAD+ | cytosol | - | GJPKOK_01092 | -
FADD17: MNXR86378 | ATP + 26-Carboxycholest-4-en-3-one + CoA + 3 H+ -> ADP + CoA-cholest-4-en-3-one C8 side chain + Phosphate | cytosol | - | - | -
FADE281: MNXR87732 | FAD + CoA-cholest-4-en-3-one C8 side chain -> FADH2 + CoA-24-ene-cholest-4-en-3-one C8 side chain | cytosol | - | - | -
ECHA191 | CoA-24-ene-cholest-4-en-3-one C8 side chain + H2O <-> CoA-24-hydroxy-cholest-4-en-3-one C8 side chain | cytosol | - | - | -
FADB2 | CoA-24-hydroxy-cholest-4-en-3-one C8 side chain + NAD+ -> H+ + NADH + CoA-24-one-cholest-4-en-3-one C8 side chain | cytosol | - | GJPKOK_01868 | -
FADE51: MNXR76950 | CoA + CoA-24-one-cholest-4-en-3-one C8 side chain -> CoA-cholest-4-en-3-one C5 side chain + Propanoyl-CoA | cytosol | - | - | -
CHOLCOA: MNXR87732 | FAD + CoA-cholest-4-en-3-one C5 side chain -> FADH2 + CoA-22-ene-cholest-4-en-3-one C5 side chain | cytosol | - | - | -
ECHA192 | CoA-22-ene-cholest-4-en-3-one C5 side chain + H2O <-> CoA-22-hydroxy-cholest-4-en-3-one C5 side chain | cytosol | - | - | -
FADB3 | CoA-22-hydroxy-cholest-4-en-3-one C5 side chain + NAD+ -> H+ + NADH + CoA-22-one-cholest-4-en-3-one C5 side chain | cytosol | - | GJPKOK_01868 | -
FADE52: MNXR22325 | CoA + CoA-22-one-cholest-4-en-3-one C5 side chain -> Acetyl-CoA + CoA-cholest-4-en-3-one C3 side chain | cytosol | - | - | -
FADE282: MNXR87738 | FAD + CoA-cholest-4-en-3-one C3 side chain -> FADH2 + CoA-20-ene-cholest-4-en-3-one C5 side chain | cytosol | - | - | -
ECHA193 | CoA-20-ene-cholest-4-en-3-one C5 side chain + H2O <-> CoA-20-hydroxy-cholest-4-en-3-one C5 side chain | cytosol | - | - | -
PRCOA1: MNXR76960 | CoA-20-hydroxy-cholest-4-en-3-one C5 side chain -> Androst-4-ene-3,17-dione + 4 H+ + Propanoyl-CoA | cytosol | - | - | -
KSTD: MNXR85993 | Androst-4-ene-3,17-dione + NAD+ -> Androsta-1,4-diene-3,17-dione + H+ + NADH | cytosol | - | - | -
KSH: R09860 | Androsta-1,4-diene-3,17-dione + H+ + NADH + O2 -> 9alpha-Hydroxyandrosta-1,4-diene-3,17-dione + H2O + NAD+ | cytosol | - | - | -
3HSA: MNXR19078 | 9alpha-Hydroxyandrosta-1,4-diene-3,17-dione -> Secophenol | cytosol | - | - | -
HSA: MNXR75761 | Reduced FMN + O2 + Secophenol -> FMN + H2O + 3,4-Dihydroxy-9,10-secoandrosta-1,3,5(10)-triene-9,17-dione | cytosol | - | GJPKOK_00041 and GJPKOK_02246 | -
HSAC: R04597 | 3,4-Dihydroxy-9,10-secoandrosta-1,3,5(10)-triene-9,17-dione + O2 -> 9,10-disecoandrosta-1(10),2-dien-4-oate + H+ | cytosol | - | - | -
HDAD: MNXR76953 | 9,10-disecoandrosta-1(10),2-dien-4-oate + H2O -> (2Z,4Z)-2-Hydroxyhexa-2,4-dienoic acid + 3-[(3aS,4S,7aS)-7a-Methyl-1,5-dioxo-octahydro-1H-inden-4-yl]propanoic acid | cytosol | - | - | -
HSAE: R09960 | H2O + (2Z,4Z)-2-Hydroxyhexa-2,4-dienoic acid -> 4-Hydroxy-2-oxohexanoic acid + H+ | cytosol | - | - | -
FADD3: MNXR22341 | ATP + CoA + 3-[(3aS,4S,7aS)-7a-Methyl-1,5-dioxo-octahydro-1H-inden-4-yl]propanoic acid -> 3-[(3aS,4S,7aS)-7a-Methyl-1,5-dioxo-octahydro-1H-inden-4-yl]propanoyl-CoA; + Diphosphate + AMP | cytosol | - | - | -
HIPB | H+ + 3-[(3aS,4S,7aS)-7a-Methyl-1,5-dioxo-octahydro-1H-inden-4-yl]propanoyl-CoA; + NADH -> 5-hydroxy-3-[(3aS,4S,5R,7aS)-7a-methyl-1,5-dioxo-octahydro-1H-inden-4-yl]propanoyl-CoA + NAD+ | cytosol | - | - | -
FADE30: MNXR87739 | FAD + 5-hydroxy-3-[(3aS,4S,5R,7aS)-7a-methyl-1,5-dioxo-octahydro-1H-inden-4-yl]propanoyl-CoA -> FADH2 + (2E)-3-[(3aS,4S,5R,7aS)-5-hydroxy-7a-methyl-1-oxo-octahydro-1H-inden-4-yl]prop-2-enoyl-CoA | cytosol | - | - | -
ECHA20: MNXR84970 | H2O + (2E)-3-[(3aS,4S,5R,7aS)-5-hydroxy-7a-methyl-1-oxo-octahydro-1H-inden-4-yl]prop-2-enoyl-CoA -> 3-[(3aS,4S,5R,7aS)-5-hydroxy-7a-methyl-1-oxo-octahydro-1H-inden-4-yl]-3-hydroxypropanoyl-CoA | cytosol | - | - | -
CHCD: MNXR22345 | 3-[(3aS,4S,5R,7aS)-5-hydroxy-7a-methyl-1-oxo-octahydro-1H-inden-4-yl]-3-hydroxypropanoyl-CoA + NAD+ -> H+ + 3-[(3aS,4S,5R,7aS)-5-hydroxy-7a-methyl-1-oxo-octahydro-1H-inden-4-yl]-3-oxopropanoyl-CoA + NADH | cytosol | - | - | -
HIAA | H2O + 3-[(3aS,4S,5R,7aS)-5-hydroxy-7a-methyl-1-oxo-octahydro-1H-inden-4-yl]-3-oxopropanoyl-CoA -> Acetyl-CoA + 3-[(3aS,4S,5R,7aS)-5-hydroxy-7a-methyl-1-oxo-octahydro-1H-indene-4-carboxylate | cytosol | - | - | -

Genes: GJPKOK_02817, GJPKOK_01092, GJPKOK_01868, GJPKOK_00041, GJPKOK_02246